Fatty acid oxidation in Moraxella catarrhalis 103P14B1
Subsystem of AGORA2 Moraxella catarrhalis 103P14B1, a genome-scale metabolic model of Moraxella catarrhalis 103P14B1, version 2.01. It holds 17 reactions and 10 genes.
Reactions are grouped by the subsystem they have in other AGORA2 strains.

1. acetyl-CoA C-acyltransferase (butanoyl-CoA) (r) (ACACT2r), EC 2.3.1.16
   Acetyl-CoA + Butanoyl-CoA <=> 3-Oxohexanoyl-CoA + CoA  (cytoplasm)
   Genes: E9K_RS02105 or E9K_RS02105
   MetaNetX MNXR343

2. acetyl-CoA C-acyltransferase (hexanoyl-CoA) (r) (ACACT3r), EC 2.3.1.16
   Acetyl-CoA + Hexanoyl-CoA (n-C6:0CoA) <=> 3-Oxooctanoyl-CoA + CoA  (cytoplasm)
   Genes: E9K_RS02105
   MetaNetX MNXR344

3. acetyl-CoA C-acyltransferase (octanoyl-CoA) (r) (ACACT4r), EC 2.3.1.16
   Acetyl-CoA + Octanoyl-CoA (n-C8:0CoA) <=> 3-Oxodecanoyl-CoA + CoA  (cytoplasm)
   Genes: E9K_RS02105
   MetaNetX MNXR345

4. acetyl-CoA C-acyltransferase (decanoyl-CoA) (r) (ACACT5r), EC 2.3.1.16
   Acetyl-CoA + Decanoyl-CoA (n-C10:0CoA) <=> 3-Oxododecanoyl-CoA + CoA  (cytoplasm)
   Genes: E9K_RS02105
   MetaNetX MNXR346

5. acetyl-CoA C-acyltransferase (dodecanoyl-CoA) (r) (ACACT6r), EC 2.3.1.16
   Acetyl-CoA + Dodecanoyl-CoA (n-C12:0CoA) <=> 3-Oxotetradecanoyl-CoA + CoA  (cytoplasm)
   Genes: E9K_RS02105
   MetaNetX MNXR347

6. acetyl-CoA C-acyltransferase (tetradecanoyl-CoA) (r) (ACACT7r), EC 2.3.1.16
   Acetyl-CoA + Tetradecanoyl-CoA (n-C14:0CoA) <=> 3-oxopalmitoyl-CoA(4-) + CoA  (cytoplasm)
   Genes: E9K_RS02105
   MetaNetX MNXR348

7. Acylcoa Hydrolase, Cis, Cis-11, 14-Eicosadienoyl Coenzyme A (CE4843HYDc)
   cis,cis-11,14-eicosadienoyl-CoA + H2O => CoA + Cis,Cis-11,14-Eicosadienoic Acid + H+  (cytoplasm)
   Genes: WP_003660807.1 or E9K_RS00890

8. (13Z,16Z)-Docosadi-13,16-enoyl-CoA hydrolase (DCOAH)
   (13Z,16Z)-Docosadi-13,16-enoyl-CoA + H2O <=> CoA + 13,16-Docosadienoic acid + 2 H+  (cytoplasm)
   Genes: WP_003660807.1 or E9K_RS00890

9. fatty-acyl-ACP hydrolase (FA80ACPHi), EC 3.1.2.21
   H2O + Octanoyl-ACP (n-C8:0ACP) => acyl carrier protein + H+ + octanoate (n-C8:0)  (cytoplasm)
   Genes: E9K_RS00890 or WP_003660807.1
   MetaNetX MNXR82687

10. Acetyl Coenzyme A Acp Transacylase (ACOATA), EC 2.3.1.38
   acyl carrier protein + Acetyl-CoA <=> Acetyl-ACP + CoA  (cytoplasm)
   Genes: E9K_RS07880 and E9K_RS03295
   MetaNetX MNXR35617

11. fatty-acyl-ACP hydrolase (FAACPH)
   Decanoyl-ACP (n-C10:0ACP) + H2O <=> acyl carrier protein + caprate + H+  (cytoplasm)
   Genes: WP_003660807.1 or E9K_RS00890

12. Malonyl Coenzyme A-Acp Transacylase (MCOATA), EC 2.3.1.85
   acyl carrier protein + Malonyl-CoA <=> CoA + Malonyl-[acyl-carrier protein]  (cytoplasm)
   Genes: fabD or E9K_RS01820
   MetaNetX MNXR35619

13. (3S)-3-Hydroxyacyl-CoA:NAD+ oxidoreductase (HACLCOAOR)
   (S)-3-Hydroxyacyl-CoA + NAD+ <=> 3-Oxoacyl-CoA + H+ + NADH  (cytoplasm)
   Genes: E9K_RS02100

14. Palmitoyl Coenzyme A Hydrolase (HMR_0366), EC 3.1.2.2
   clupanodonyl CoA + H2O => clupanodonic acid + CoA + H+  (cytoplasm)
   Genes: WP_003660807.1 or E9K_RS00890

15. Palmitoyl Coenzyme A Hydrolase (HMR_0382), EC 3.1.2.2
   11Z,14Z,17Z-Eicosatrienoyl Coenzyme A + H2O => 11,14,17-Eicosatrienoic acid + CoA + H+  (cytoplasm)
   Genes: WP_003660807.1 or E9K_RS00890

16. Palmitoyl Coenzyme A Hydrolase (HMR_0414), EC 3.1.2.2
   adrenyl coenzyme A + H2O => adrenic acid + CoA + H+  (cytoplasm)
   Genes: WP_003660807.1 or E9K_RS00890

17. Palmitoyl-CoA:retinol O-acyltransferase (PCOAAT)
   O2 + Palmitoyl-CoA (n-C16:0CoA) + All-trans-Retinol => Retinyl Palmitate + CoA + H2O  (cytoplasm)
   Genes: WP_003657743.1 or E9K_RS05220

Genes: E9K_RS02105, E9K_RS07880, E9K_RS03295, WP_003660807.1, E9K_RS00890, E9K_RS02100, fabD, E9K_RS01820, WP_003657743.1, E9K_RS05220